Cardiolipin Biosynthesis CL(10:0/15:0/18:1(11Z)/23:1(11Z)) (PW004838)

Organism: Saccharomyces cerevisiae S288C
Source: YMDB

Reactions of these enzymes among the pathway's metabolites:
1. PA(10:0/15:0) + Hydrogen Ion + Cytidine triphosphate => Pyrophosphate + CDP-DG(10:0/15:0); enzyme: Phosphatidate cytidylyltransferase (CDS1), Phosphatidate cytidylyltransferase, mitochondrial (TAM41)
2. CDP-DG(10:0/15:0) + Glycerol 3-phosphate => PGP(16:0/16:0) + Hydrogen Ion + Cytidine monophosphate; enzyme: CDP-diacylglycerol--glycerol-3-phosphate 3-phosphatidyltransferase (PGS1)
3. PGP(16:0/16:0) + water => phosphate + PG(16:0/16:0); enzyme: Phosphatidylglycerophosphatase GEP4, mitochondrial (GEP4)
4. PG(16:0/16:0) + CDP-DG(18:1(11Z)/23:1(11Z)) => Cytidine monophosphate + Hydrogen Ion + CL(10:0/15:0/18:1(11Z)/23:1(11Z)); enzyme: Cardiolipin synthase (CRD1)
5. CL(10:0/15:0/18:1(11Z)/23:1(11Z)) => 1-MLCL(0:0/16:0/16:0/16:0); enzyme: Cld1p (N1P9W4)
6. 2-MLCL(16:0/16:0/16:0/0:0) => CL(10:0/15:0/18:1(11Z)/23:1(11Z)); enzyme: Taz1p (N1NWI7)

Proteins:
Probable 1-acyl-sn-glycerol-3-phosphate acyltransferase (SLC1, YDL052C, P33333); Glycerol-3-phosphate O-acyltransferase 1 (GPT1, YBL011W, P32784); Glycerol-3-phosphate O-acyltransferase 2 (GPT2, YKR067W, P36148); Lysophospholipid acyltransferase (ALE1, YOR175C, Q08548); CDP-diacylglycerol--glycerol-3-phosphate 3-phosphatidyltransferase (PGS1, YCL004W, P25578); Phosphatidate cytidylyltransferase (CDS1, YBR029C, P38221); Cardiolipin synthase (CRD1, YDL142C, Q07560); Lipase 5 (TGL5, YOR081C, Q12043); Lipase 4 (TGL4, YKR089C, P36165); Phosphatidylglycerophosphatase GEP4, mitochondrial (GEP4, YHR100C, P38812); Taz1p (N1NWI7); Cld1p (N1P9W4); Mitochondrial distribution and morphology protein 35 (MDM35, YKL053C-A, O60200); Mitochondrial distribution and morphology protein 10 (MDM10, YAL010C, P18409); Maintenance of mitochondrial morphology protein 1 (MMM1, YLL006W, P41800); Mitochondrial distribution and morphology protein 34 (MDM34, YGL219C, P53083); Phosphatidate cytidylyltransferase, mitochondrial (TAM41, YGR046W, P53230); Protein UPS1, mitochondrial (UPS1, YLR193C, Q05776); Lysophosphatidic acid:oleoyl-CoA acyltransferase 1 (LOA1, YPR139C, Q06508); Mitochondrial distribution and morphology protein 12 (MDM12, YOL009C, Q92328)

Metabolites:
Coenzyme A; Glycerol 3-phosphate; Pyrophosphate; LPA(16:0/0:0); Cytidine triphosphate; Palmityl-CoA; Dihydroxyacetone phosphate; Cytidine monophosphate; NADPH; NADP; hexadec-2-enoyl-CoA; palmitoyl-CoA; hydron; water; phosphate; PA(16:0/16:1(9Z)); CL(10:0/15:0/18:1(11Z)/23:1(11Z)); 1-MLCL(0:0/16:0/16:0/16:0); 2-MLCL(16:0/16:0/16:0/0:0); CDP-DG(10:0/15:0); CDP-DG(18:1(11Z)/23:1(11Z)); PA(10:0/15:0); PGP(16:0/16:0); PG(16:0/16:0); Glycerone phosphate